One subsystem of SRR9220652.asm1 (Gibbons-Lab/2021_microbiome_course_data), a genome-scale metabolic model of an organism or community that the file does not name: 4 reactions and 4 genes.
The model file names no subsystems; reactions are grouped by the subsystem or pathway that their identifiers have in BiGG, VMH, KEGG or MetaCyc, so a group may be only a fragment of its pathway.

1. Glyoxalate carboligase, EC 4.1.1.47
   2 Glyoxylate + H+ => 2-Hydroxy-3-oxopropanoate + CO2  (cytosol)
   Genes: k141_9_8

2. Glycerate kinase, EC 2.7.1.31
   ATP + (R)-Glycerate => 3-Phospho-D-glycerate + ADP + H+  (cytosol)
   Genes: k141_120_3

3. Glycolate dehydrogenase (NAD), EC 1.1.1.26, 1.1.1.29, 1.1.1.79
   Glyoxylate + H+ + NADH => Glycolate + NAD+  (cytosol)
   Genes: k141_136_50 or k141_47_8

4. Glycolate dehydrogenase (NADP), EC 1.1.1.79
   Glyoxylate + H+ + NADPH => Glycolate + NADP+  (cytosol)
   Genes: k141_47_8

Genes: k141_9_8, k141_120_3, k141_136_50, k141_47_8

Subsystem: Glyoxylate Metabolism